A KEGG organism pathway
Organism: Clostridium perfringens SM101 (Prokaryotes > Bacteria > Clostridia > Clostridium)
Genes are placed on KEGG's reference pathway by orthology. The organism may not use every step.

## Reaction sequence 1
1) 5-(2-Hydroxyethyl)-4-methylthiazole => 4-Methyl-5-(2-phosphooxyethyl)thiazole. ATP + 5-(2-Hydroxyethyl)-4-methylthiazole <=> ADP + 4-Methyl-5-(2-phosphooxyethyl)thiazole (R04448, EC 2.7.1.50). Catalysed by hydroxyethylthiazole kinase: thiM (CPR_1337).
2) New starting compound: 4-Amino-5-hydroxymethyl-2-methylpyrimidine => 4-Amino-2-methyl-5-(phosphooxymethyl)pyrimidine. ATP + 4-Amino-5-hydroxymethyl-2-methylpyrimidine <=> ADP + 4-Amino-2-methyl-5-(phosphooxymethyl)pyrimidine (R03471, EC 2.7.1.49). Catalysed by hydroxymethylpyrimidine/phosphomethylpyrimidine kinase: thiD (CPR_1338).
3) 4-Amino-2-methyl-5-(phosphooxymethyl)pyrimidine => 4-Amino-5-hydroxymethyl-2-methylpyrimidine diphosphate. ATP + 4-Amino-2-methyl-5-(phosphooxymethyl)pyrimidine <=> ADP + 4-Amino-5-hydroxymethyl-2-methylpyrimidine diphosphate (R04509, EC 2.7.4.7). Catalysed by hydroxymethylpyrimidine/phosphomethylpyrimidine kinase: thiD.
4) 4-Amino-5-hydroxymethyl-2-methylpyrimidine diphosphate + 4-Methyl-5-(2-phosphooxyethyl)thiazole => Thiamin monophosphate. 4-Amino-5-hydroxymethyl-2-methylpyrimidine diphosphate + 4-Methyl-5-(2-phosphooxyethyl)thiazole <=> Diphosphate + Thiamin monophosphate (R03223, EC 2.5.1.3). Catalysed by thiamine-phosphate pyrophosphorylase: thiE (CPR_1336), CPR_1569.

## Reaction sequence 2 (genes listed for only part of it)
1) Sulfur-carrier protein => Adenylyl-[sulfur-carrier protein]. Sulfur-carrier protein + ATP <=> Adenylyl-[sulfur-carrier protein] + Diphosphate (R07459, EC 2.7.7.73). Catalysed by sulfur carrier protein ThiS adenylyltransferase: thiF (CPR_1572).
2) Adenylyl-[sulfur-carrier protein] => Thiocarboxy-[sulfur-carrier protein]. [Enzyme]-S-sulfanylcysteine + Adenylyl-[sulfur-carrier protein] + Reduced acceptor <=> AMP + Thiocarboxy-[sulfur-carrier protein] + [Enzyme]-cysteine + Acceptor (R07461, EC 2.8.1.4). Catalysed by tRNA uracil 4-sulfurtransferase: thiI (CPR_1402).
3) New starting compound: L-Tyrosine => Iminoglycine. L-Tyrosine + S-Adenosyl-L-methionine + Reduced acceptor <=> Iminoglycine + 4-Cresol + 5'-Deoxyadenosine + L-Methionine + Acceptor (R10246, EC 4.1.99.19). Catalysed by 2-iminoacetate synthase: CPR_0108, thiH (CPR_1570).
4) 1-Deoxy-D-xylulose 5-phosphate + Iminoglycine + Thiocarboxy-[sulfur-carrier protein] => 2-[(2R,5Z)-2-Carboxy-4-methylthiazol-5(2H)-ylidene]ethyl phosphate. 1-Deoxy-D-xylulose 5-phosphate + Iminoglycine + Thiocarboxy-[sulfur-carrier protein] <=> 2-[(2R,5Z)-2-Carboxy-4-methylthiazol-5(2H)-ylidene]ethyl phosphate + Sulfur-carrier protein + 2 H2O (R10247, EC 2.8.1.10). Catalysed by thiazole synthase: thiG (CPR_1571).
5) 2-[(2R,5Z)-2-Carboxy-4-methylthiazol-5(2H)-ylidene]ethyl phosphate => 2-(2-Carboxy-4-methylthiazol-5-yl)ethyl phosphate. Reaction R09977. No gene is listed for this step.
6) New starting compound: Aminoimidazole ribotide => 4-Amino-2-methyl-5-(phosphooxymethyl)pyrimidine. Aminoimidazole ribotide + S-Adenosyl-L-methionine <=> 4-Amino-2-methyl-5-(phosphooxymethyl)pyrimidine + 5'-Deoxyadenosine + L-Methionine + Formate + CO (R03472, EC 4.1.99.17). Catalysed by phosphomethylpyrimidine synthase: thiC (CPR_0668).
7) 4-Amino-2-methyl-5-(phosphooxymethyl)pyrimidine => 4-Amino-5-hydroxymethyl-2-methylpyrimidine diphosphate. Reaction R04509 (thiD), as in step 3 of reaction sequence 1.
8) 4-Amino-5-hydroxymethyl-2-methylpyrimidine diphosphate + 2-(2-Carboxy-4-methylthiazol-5-yl)ethyl phosphate => Thiamin monophosphate. 4-Amino-5-hydroxymethyl-2-methylpyrimidine diphosphate + 2-(2-Carboxy-4-methylthiazol-5-yl)ethyl phosphate <=> Thiamin monophosphate + Diphosphate + CO2 (R10712, EC 2.5.1.3). Catalysed by thiamine-phosphate pyrophosphorylase: thiE, CPR_1569.
9) Thiamin monophosphate => Thiamin diphosphate. Reaction R00617. No gene is listed for this step.

## Further reactions
Thiamin monophosphate => Thiamine. Thiamin monophosphate + H2O <=> Thiamine + Orthophosphate (R02135, EC 3.1.3.100). Catalysed by ribosome biogenesis GTPase / thiamine phosphate phosphatase: rsgA (CPR_1708).
Thiamine => Thiamin diphosphate. ATP + Thiamine <=> AMP + Thiamin diphosphate (R00619, EC 2.7.6.2). Catalysed by thiamine pyrophosphokinase: CPR_1706.
Thiamin diphosphate => Thiamin monophosphate. Thiamin diphosphate + H2O <=> Thiamin monophosphate + Orthophosphate (R00615, EC 3.6.1.-). Catalysed by ribosome biogenesis GTPase / thiamine phosphate phosphatase: rsgA.
Thiamin diphosphate => Thiamin triphosphate. Thiamin diphosphate + ADP <=> Thiamin triphosphate + AMP (R11319, EC 2.7.4.3). Catalysed by adenylate kinase: adk (CPR_2378).
D-Glyceraldehyde 3-phosphate + Pyruvate => 1-Deoxy-D-xylulose 5-phosphate. Pyruvate + D-Glyceraldehyde 3-phosphate <=> 1-Deoxy-D-xylulose 5-phosphate + CO2 (R05636, EC 2.2.1.7). Catalysed by 1-deoxy-D-xylulose-5-phosphate synthase: dxs (CPR_1787).
[Enzyme]-cysteine + L-Cysteine => [Enzyme]-S-sulfanylcysteine. [Enzyme]-cysteine + L-Cysteine <=> [Enzyme]-S-sulfanylcysteine + L-Alanine (R07460, EC 2.8.1.7). Catalysed by cysteine desulfurase: CPR_1403, iscS (CPR_1755).

Name of this pathway: Thiamine metabolism - Clostridium perfringens SM101
KEGG pathway cpr00730
Class: Metabolism > Metabolism of cofactors and vitamins

## Modules complete in this genome
Thiamine salvage pathway, HMP/HET => TMP (M00899)
